Valine, leucine and isoleucine biosynthesis in Gardnerella vaginalis
Subsystem of 2702.489 (emmamglass/bacterialvaginosis_interactions), a genome-scale metabolic model of Gardnerella vaginalis. It holds 3 reactions and 3 genes.
The model file names no subsystems; reactions are grouped by the subsystem or pathway that their identifiers have in BiGG, VMH, KEGG or MetaCyc, so a group may be only a fragment of its pathway.
Gene identifiers with a prefix, such as gvg:HMPREF0421_20798, appear to be sequence matches in KEGG and can belong to other species.

- L-Valine + Pyruvate <=> 3-Methyl-2-oxobutanoate + L-Alanine in the cytosol. Valine--Pyruvate Aminotransferase (EC 2.6.1.66), encoded by gvg:HMPREF0421_20798 or gvg:HMPREF0421_20226.
- Pyruvate + H+ + 2-Oxobutyrate <=> CO2 + 2-Aceto-2-hydroxybutanoate in the cytosol. Acetolactate Synthase (EC 2.2.1.6), encoded by gvg:HMPREF0421_20896.
- 2 Pyruvate + H+ => CO2 + (2S)-2-hydroxy-2-methyl-3-oxobutanoate in the cytosol. (S)-2-acetolactate pyruvate-lyase (carboxylating) (EC 2.2.1.6, 4.1.3.18), encoded by gvg:HMPREF0421_20896.

Genes: gvg:HMPREF0421_20798, gvg:HMPREF0421_20226, gvg:HMPREF0421_20896